One subsystem of Model Exported from COBRA Toolbox (emilpaulitz/PCM), a genome-scale metabolic model of an organism or community that the file does not name: 1530 reactions and 107 genes (part 20 of 60).

604. photosystem II, EC 1.10.3.9
   2 H2O, water [chloroplast] + 4 H+, proton [chloroplast] + 4 Photon [chloroplast] + 2 Plastoquinone-9 [chloroplast] + 0.00847227 prot_G00279 [chloroplast] + 0.0043989 prot_G00287 [chloroplast] + 0.00585607 prot_G00307 [chloroplast] + 0.00411388 prot_G00566 [chloroplast] + 0.00354605 prot_G00567 [chloroplast] + 0.00863284 prot_G00585 [chloroplast] + 0.00334461 prot_G00915 [chloroplast] + 0.00747528 prot_G01159 [chloroplast] + 0.0106272 prot_G01304 [chloroplast] + 0.0118793 prot_G01643 [chloroplast] + 0.00884852 prot_G01678 [chloroplast] + 0.00340117 prot_G01683 [chloroplast] + 0.0266649 prot_G01705 [chloroplast] + 0.0170967 prot_G01706 [chloroplast] + 0.00342562 prot_P56779 [chloroplast] + 0.00150243 prot_P56781 [chloroplast] + 0.0025454 prot_P56782 [chloroplast] + 0.00239724 prot_P56790 [chloroplast] + 0.00163125 prot_P60129 [chloroplast] + 0.00139477 prot_P61839 [chloroplast] + 0.00161446 prot_P62095 [chloroplast] + 0.00152104 prot_P62100 [chloroplast] + 0.00138054 prot_P62109 [chloroplast] + 0.00172321 prot_P62113 [chloroplast] -> O2, oxygen [chloroplast] + 4 H+, proton [thylakoidLumen] + 2 Plastoquinol-9 [chloroplast]
   Genes: ATTaz_0_CG10250 and ATTaz_0_CG10360 and ATTaz_0_CG10990 and ATTaz_0_CG11000 and ATTaz_0_CG11200 and ATTaz_0_1G42060 and ATTaz_0_1G59500 and ATTaz_0_1G70150 and ATTaz_0_2G13910 and ATTaz_0_2G29660 and ATTaz_0_2G29860 and ATTaz_0_3G30370 and ATTaz_0_4G14310 and ATTaz_0_5G64940 and AtCg00070 and AtCg00080 and AtCg00220 and AtCg00300 and AtCg00550 and AtCg00560 and AtCg00570 and AtCg00580 and AtCg00690 and AtCg00700

605. photosystem II, EC 1.10.3.9
   2 H2O, water [chloroplast] + 4 H+, proton [chloroplast] + 4 Photon [chloroplast] + 2 Plastoquinone-9 [chloroplast] + 0.00847227 prot_G00279 [chloroplast] + 0.0043989 prot_G00287 [chloroplast] + 0.00585607 prot_G00307 [chloroplast] + 0.00411388 prot_G00566 [chloroplast] + 0.00354605 prot_G00567 [chloroplast] + 0.00863284 prot_G00585 [chloroplast] + 0.00334461 prot_G00915 [chloroplast] + 0.00747528 prot_G01159 [chloroplast] + 0.0106272 prot_G01304 [chloroplast] + 0.00340117 prot_G01583 [chloroplast] + 0.0170967 prot_G01604 [chloroplast] + 0.0118793 prot_G01643 [chloroplast] + 0.00884852 prot_G01678 [chloroplast] + 0.0266649 prot_G01705 [chloroplast] + 0.00342562 prot_P56779 [chloroplast] + 0.00150243 prot_P56781 [chloroplast] + 0.0025454 prot_P56782 [chloroplast] + 0.00239724 prot_P56790 [chloroplast] + 0.00163125 prot_P60129 [chloroplast] + 0.00139477 prot_P61839 [chloroplast] + 0.00161446 prot_P62095 [chloroplast] + 0.00152104 prot_P62100 [chloroplast] + 0.00138054 prot_P62109 [chloroplast] + 0.00172321 prot_P62113 [chloroplast] -> O2, oxygen [chloroplast] + 4 H+, proton [thylakoidLumen] + 2 Plastoquinol-9 [chloroplast]
   Genes: ATTaz_0_CG10250 and ATTaz_0_CG10360 and ATTaz_0_CG10850 and ATTaz_0_CG11080 and ATTaz_0_CG11200 and ATTaz_0_1G42060 and ATTaz_0_1G59500 and ATTaz_0_1G70150 and ATTaz_0_2G13910 and ATTaz_0_2G29660 and ATTaz_0_2G29860 and ATTaz_0_3G30370 and ATTaz_0_4G14310 and ATTaz_0_5G64940 and AtCg00070 and AtCg00080 and AtCg00220 and AtCg00300 and AtCg00550 and AtCg00560 and AtCg00570 and AtCg00580 and AtCg00690 and AtCg00700

606. photosystem II, EC 1.10.3.9
   2 H2O, water [chloroplast] + 4 H+, proton [chloroplast] + 4 Photon [chloroplast] + 2 Plastoquinone-9 [chloroplast] + 0.00847227 prot_G00279 [chloroplast] + 0.0043989 prot_G00287 [chloroplast] + 0.00585607 prot_G00307 [chloroplast] + 0.00411388 prot_G00566 [chloroplast] + 0.00354605 prot_G00567 [chloroplast] + 0.00863284 prot_G00585 [chloroplast] + 0.00334461 prot_G00915 [chloroplast] + 0.00747528 prot_G01159 [chloroplast] + 0.0106272 prot_G01304 [chloroplast] + 0.0118793 prot_G01643 [chloroplast] + 0.00340117 prot_G01676 [chloroplast] + 0.0266649 prot_G01705 [chloroplast] + 0.0170967 prot_G01706 [chloroplast] + 0.0114665 prot_G01724 [chloroplast] + 0.00342562 prot_P56779 [chloroplast] + 0.00150243 prot_P56781 [chloroplast] + 0.0025454 prot_P56782 [chloroplast] + 0.00239724 prot_P56790 [chloroplast] + 0.00163125 prot_P60129 [chloroplast] + 0.00139477 prot_P61839 [chloroplast] + 0.00161446 prot_P62095 [chloroplast] + 0.00152104 prot_P62100 [chloroplast] + 0.00138054 prot_P62109 [chloroplast] + 0.00172321 prot_P62113 [chloroplast] -> O2, oxygen [chloroplast] + 4 H+, proton [thylakoidLumen] + 2 Plastoquinol-9 [chloroplast]
   Genes: ATTaz_0_CG10310 and ATTaz_0_CG10360 and ATTaz_0_CG10860 and ATTaz_0_CG10990 and ATTaz_0_CG11200 and ATTaz_0_1G42060 and ATTaz_0_1G59500 and ATTaz_0_1G70150 and ATTaz_0_2G13910 and ATTaz_0_2G29660 and ATTaz_0_2G29860 and ATTaz_0_3G30370 and ATTaz_0_4G14310 and ATTaz_0_5G64940 and AtCg00070 and AtCg00080 and AtCg00220 and AtCg00300 and AtCg00550 and AtCg00560 and AtCg00570 and AtCg00580 and AtCg00690 and AtCg00700

607. photosystem II, EC 1.10.3.9
   2 H2O, water [chloroplast] + 4 H+, proton [chloroplast] + 4 Photon [chloroplast] + 2 Plastoquinone-9 [chloroplast] + 0.00847227 prot_G00279 [chloroplast] + 0.0043989 prot_G00287 [chloroplast] + 0.00585607 prot_G00307 [chloroplast] + 0.00411388 prot_G00566 [chloroplast] + 0.00354605 prot_G00567 [chloroplast] + 0.00863284 prot_G00585 [chloroplast] + 0.00334461 prot_G00915 [chloroplast] + 0.00747528 prot_G01159 [chloroplast] + 0.0106272 prot_G01304 [chloroplast] + 0.0170967 prot_G01604 [chloroplast] + 0.0118793 prot_G01643 [chloroplast] + 0.00340117 prot_G01683 [chloroplast] + 0.0266649 prot_G01705 [chloroplast] + 0.0114665 prot_G01724 [chloroplast] + 0.00342562 prot_P56779 [chloroplast] + 0.00150243 prot_P56781 [chloroplast] + 0.0025454 prot_P56782 [chloroplast] + 0.00239724 prot_P56790 [chloroplast] + 0.00163125 prot_P60129 [chloroplast] + 0.00139477 prot_P61839 [chloroplast] + 0.00161446 prot_P62095 [chloroplast] + 0.00152104 prot_P62100 [chloroplast] + 0.00138054 prot_P62109 [chloroplast] + 0.00172321 prot_P62113 [chloroplast] -> O2, oxygen [chloroplast] + 4 H+, proton [thylakoidLumen] + 2 Plastoquinol-9 [chloroplast]
   Genes: ATTaz_0_CG10310 and ATTaz_0_CG10360 and ATTaz_0_CG10850 and ATTaz_0_CG11000 and ATTaz_0_CG11200 and ATTaz_0_1G42060 and ATTaz_0_1G59500 and ATTaz_0_1G70150 and ATTaz_0_2G13910 and ATTaz_0_2G29660 and ATTaz_0_2G29860 and ATTaz_0_3G30370 and ATTaz_0_4G14310 and ATTaz_0_5G64940 and AtCg00070 and AtCg00080 and AtCg00220 and AtCg00300 and AtCg00550 and AtCg00560 and AtCg00570 and AtCg00580 and AtCg00690 and AtCg00700

608. photosystem II, EC 1.10.3.9
   2 H2O, water [chloroplast] + 4 H+, proton [chloroplast] + 4 Photon [chloroplast] + 2 Plastoquinone-9 [chloroplast] + 0.00847227 prot_G00279 [chloroplast] + 0.0043989 prot_G00287 [chloroplast] + 0.00585607 prot_G00307 [chloroplast] + 0.00411388 prot_G00566 [chloroplast] + 0.00354605 prot_G00567 [chloroplast] + 0.00863284 prot_G00585 [chloroplast] + 0.00334461 prot_G00915 [chloroplast] + 0.00747528 prot_G01159 [chloroplast] + 0.0106272 prot_G01304 [chloroplast] + 0.0118793 prot_G01643 [chloroplast] + 0.00340117 prot_G01676 [chloroplast] + 0.00884852 prot_G01678 [chloroplast] + 0.0266649 prot_G01705 [chloroplast] + 0.0170967 prot_G01706 [chloroplast] + 0.00342562 prot_P56779 [chloroplast] + 0.00150243 prot_P56781 [chloroplast] + 0.0025454 prot_P56782 [chloroplast] + 0.00239724 prot_P56790 [chloroplast] + 0.00163125 prot_P60129 [chloroplast] + 0.00139477 prot_P61839 [chloroplast] + 0.00161446 prot_P62095 [chloroplast] + 0.00152104 prot_P62100 [chloroplast] + 0.00138054 prot_P62109 [chloroplast] + 0.00172321 prot_P62113 [chloroplast] -> O2, oxygen [chloroplast] + 4 H+, proton [thylakoidLumen] + 2 Plastoquinol-9 [chloroplast]
   Genes: ATTaz_0_CG10250 and ATTaz_0_CG10360 and ATTaz_0_CG10860 and ATTaz_0_CG10990 and ATTaz_0_CG11200 and ATTaz_0_1G42060 and ATTaz_0_1G59500 and ATTaz_0_1G70150 and ATTaz_0_2G13910 and ATTaz_0_2G29660 and ATTaz_0_2G29860 and ATTaz_0_3G30370 and ATTaz_0_4G14310 and ATTaz_0_5G64940 and AtCg00070 and AtCg00080 and AtCg00220 and AtCg00300 and AtCg00550 and AtCg00560 and AtCg00570 and AtCg00580 and AtCg00690 and AtCg00700

609. photosystem II, EC 1.10.3.9
   2 H2O, water [chloroplast] + 4 H+, proton [chloroplast] + 4 Photon [chloroplast] + 2 Plastoquinone-9 [chloroplast] + 0.00847227 prot_G00279 [chloroplast] + 0.0043989 prot_G00287 [chloroplast] + 0.00585607 prot_G00307 [chloroplast] + 0.00411388 prot_G00566 [chloroplast] + 0.00354605 prot_G00567 [chloroplast] + 0.00863284 prot_G00585 [chloroplast] + 0.00334461 prot_G00915 [chloroplast] + 0.00747528 prot_G01159 [chloroplast] + 0.0106272 prot_G01304 [chloroplast] + 0.0170967 prot_G01604 [chloroplast] + 0.0118793 prot_G01643 [chloroplast] + 0.00884852 prot_G01678 [chloroplast] + 0.00340117 prot_G01683 [chloroplast] + 0.0266649 prot_G01705 [chloroplast] + 0.00342562 prot_P56779 [chloroplast] + 0.00150243 prot_P56781 [chloroplast] + 0.0025454 prot_P56782 [chloroplast] + 0.00239724 prot_P56790 [chloroplast] + 0.00163125 prot_P60129 [chloroplast] + 0.00139477 prot_P61839 [chloroplast] + 0.00161446 prot_P62095 [chloroplast] + 0.00152104 prot_P62100 [chloroplast] + 0.00138054 prot_P62109 [chloroplast] + 0.00172321 prot_P62113 [chloroplast] -> O2, oxygen [chloroplast] + 4 H+, proton [thylakoidLumen] + 2 Plastoquinol-9 [chloroplast]
   Genes: ATTaz_0_CG10250 and ATTaz_0_CG10360 and ATTaz_0_CG10850 and ATTaz_0_CG11000 and ATTaz_0_CG11200 and ATTaz_0_1G42060 and ATTaz_0_1G59500 and ATTaz_0_1G70150 and ATTaz_0_2G13910 and ATTaz_0_2G29660 and ATTaz_0_2G29860 and ATTaz_0_3G30370 and ATTaz_0_4G14310 and ATTaz_0_5G64940 and AtCg00070 and AtCg00080 and AtCg00220 and AtCg00300 and AtCg00550 and AtCg00560 and AtCg00570 and AtCg00580 and AtCg00690 and AtCg00700

610. photosystem II, EC 1.10.3.9
   2 H2O, water [chloroplast] + 4 H+, proton [chloroplast] + 4 Photon [chloroplast] + 2 Plastoquinone-9 [chloroplast] + 0.00847227 prot_G00279 [chloroplast] + 0.0043989 prot_G00287 [chloroplast] + 0.00585607 prot_G00307 [chloroplast] + 0.00411388 prot_G00566 [chloroplast] + 0.00354605 prot_G00567 [chloroplast] + 0.00863284 prot_G00585 [chloroplast] + 0.00334461 prot_G00915 [chloroplast] + 0.00721216 prot_G01119 [chloroplast] + 0.0106272 prot_G01304 [chloroplast] + 0.00340117 prot_G01626 [chloroplast] + 0.0118793 prot_G01643 [chloroplast] + 0.00884852 prot_G01678 [chloroplast] + 0.0266649 prot_G01705 [chloroplast] + 0.0170967 prot_G01706 [chloroplast] + 0.00342562 prot_P56779 [chloroplast] + 0.00150243 prot_P56781 [chloroplast] + 0.0025454 prot_P56782 [chloroplast] + 0.00239724 prot_P56790 [chloroplast] + 0.00163125 prot_P60129 [chloroplast] + 0.00139477 prot_P61839 [chloroplast] + 0.00161446 prot_P62095 [chloroplast] + 0.00152104 prot_P62100 [chloroplast] + 0.00138054 prot_P62109 [chloroplast] + 0.00172321 prot_P62113 [chloroplast] -> O2, oxygen [chloroplast] + 4 H+, proton [thylakoidLumen] + 2 Plastoquinol-9 [chloroplast]
   Genes: ATTaz_0_CG10250 and ATTaz_0_CG10360 and ATTaz_0_CG10710 and ATTaz_0_CG10990 and ATTaz_0_CG11200 and ATTaz_0_1G42060 and ATTaz_0_1G59500 and ATTaz_0_1G70150 and ATTaz_0_2G13910 and ATTaz_0_2G29660 and ATTaz_0_2G29860 and ATTaz_0_3G30370 and ATTaz_0_4G28460 and ATTaz_0_5G64940 and AtCg00070 and AtCg00080 and AtCg00220 and AtCg00300 and AtCg00550 and AtCg00560 and AtCg00570 and AtCg00580 and AtCg00690 and AtCg00700

611. photosystem II, EC 1.10.3.9
   2 H2O, water [chloroplast] + 4 H+, proton [chloroplast] + 4 Photon [chloroplast] + 2 Plastoquinone-9 [chloroplast] + 0.00847227 prot_G00279 [chloroplast] + 0.0043989 prot_G00287 [chloroplast] + 0.00585607 prot_G00307 [chloroplast] + 0.00411388 prot_G00566 [chloroplast] + 0.00354605 prot_G00567 [chloroplast] + 0.00863284 prot_G00585 [chloroplast] + 0.00334461 prot_G00915 [chloroplast] + 0.00747528 prot_G01159 [chloroplast] + 0.0106272 prot_G01304 [chloroplast] + 0.00340117 prot_G01583 [chloroplast] + 0.0170967 prot_G01589 [chloroplast] + 0.0118793 prot_G01643 [chloroplast] + 0.0266649 prot_G01705 [chloroplast] + 0.0114665 prot_G01724 [chloroplast] + 0.00342562 prot_P56779 [chloroplast] + 0.00150243 prot_P56781 [chloroplast] + 0.0025454 prot_P56782 [chloroplast] + 0.00239724 prot_P56790 [chloroplast] + 0.00163125 prot_P60129 [chloroplast] + 0.00139477 prot_P61839 [chloroplast] + 0.00161446 prot_P62095 [chloroplast] + 0.00152104 prot_P62100 [chloroplast] + 0.00138054 prot_P62109 [chloroplast] + 0.00172321 prot_P62113 [chloroplast] -> O2, oxygen [chloroplast] + 4 H+, proton [thylakoidLumen] + 2 Plastoquinol-9 [chloroplast]
   Genes: ATTaz_0_CG10310 and ATTaz_0_CG10360 and ATTaz_0_CG10700 and ATTaz_0_CG11080 and ATTaz_0_CG11200 and ATTaz_0_1G42060 and ATTaz_0_1G59500 and ATTaz_0_1G70150 and ATTaz_0_2G13910 and ATTaz_0_2G29660 and ATTaz_0_2G29860 and ATTaz_0_3G30370 and ATTaz_0_4G14310 and ATTaz_0_5G64940 and AtCg00070 and AtCg00080 and AtCg00220 and AtCg00300 and AtCg00550 and AtCg00560 and AtCg00570 and AtCg00580 and AtCg00690 and AtCg00700

612. photosystem II, EC 1.10.3.9
   2 H2O, water [chloroplast] + 4 H+, proton [chloroplast] + 4 Photon [chloroplast] + 2 Plastoquinone-9 [chloroplast] + 0.00847227 prot_G00279 [chloroplast] + 0.0043989 prot_G00287 [chloroplast] + 0.00585607 prot_G00307 [chloroplast] + 0.00411388 prot_G00566 [chloroplast] + 0.00354605 prot_G00567 [chloroplast] + 0.00863284 prot_G00585 [chloroplast] + 0.00334461 prot_G00915 [chloroplast] + 0.00747528 prot_G01159 [chloroplast] + 0.0106272 prot_G01304 [chloroplast] + 0.00340117 prot_G01583 [chloroplast] + 0.0170967 prot_G01589 [chloroplast] + 0.0118793 prot_G01643 [chloroplast] + 0.00884852 prot_G01678 [chloroplast] + 0.0266649 prot_G01705 [chloroplast] + 0.00342562 prot_P56779 [chloroplast] + 0.00150243 prot_P56781 [chloroplast] + 0.0025454 prot_P56782 [chloroplast] + 0.00239724 prot_P56790 [chloroplast] + 0.00163125 prot_P60129 [chloroplast] + 0.00139477 prot_P61839 [chloroplast] + 0.00161446 prot_P62095 [chloroplast] + 0.00152104 prot_P62100 [chloroplast] + 0.00138054 prot_P62109 [chloroplast] + 0.00172321 prot_P62113 [chloroplast] -> O2, oxygen [chloroplast] + 4 H+, proton [thylakoidLumen] + 2 Plastoquinol-9 [chloroplast]
   Genes: ATTaz_0_CG10250 and ATTaz_0_CG10360 and ATTaz_0_CG10700 and ATTaz_0_CG11080 and ATTaz_0_CG11200 and ATTaz_0_1G42060 and ATTaz_0_1G59500 and ATTaz_0_1G70150 and ATTaz_0_2G13910 and ATTaz_0_2G29660 and ATTaz_0_2G29860 and ATTaz_0_3G30370 and ATTaz_0_4G14310 and ATTaz_0_5G64940 and AtCg00070 and AtCg00080 and AtCg00220 and AtCg00300 and AtCg00550 and AtCg00560 and AtCg00570 and AtCg00580 and AtCg00690 and AtCg00700

613. photosystem II, EC 1.10.3.9
   2 H2O, water [chloroplast] + 4 H+, proton [chloroplast] + 4 Photon [chloroplast] + 2 Plastoquinone-9 [chloroplast] + 0.00847227 prot_G00279 [chloroplast] + 0.0043989 prot_G00287 [chloroplast] + 0.00585607 prot_G00307 [chloroplast] + 0.00411388 prot_G00566 [chloroplast] + 0.00354605 prot_G00567 [chloroplast] + 0.00863284 prot_G00585 [chloroplast] + 0.00334461 prot_G00915 [chloroplast] + 0.00747528 prot_G01159 [chloroplast] + 0.0106272 prot_G01304 [chloroplast] + 0.0170967 prot_G01604 [chloroplast] + 0.0118793 prot_G01643 [chloroplast] + 0.00340117 prot_G01676 [chloroplast] + 0.0266649 prot_G01705 [chloroplast] + 0.0114665 prot_G01724 [chloroplast] + 0.00342562 prot_P56779 [chloroplast] + 0.00150243 prot_P56781 [chloroplast] + 0.0025454 prot_P56782 [chloroplast] + 0.00239724 prot_P56790 [chloroplast] + 0.00163125 prot_P60129 [chloroplast] + 0.00139477 prot_P61839 [chloroplast] + 0.00161446 prot_P62095 [chloroplast] + 0.00152104 prot_P62100 [chloroplast] + 0.00138054 prot_P62109 [chloroplast] + 0.00172321 prot_P62113 [chloroplast] -> O2, oxygen [chloroplast] + 4 H+, proton [thylakoidLumen] + 2 Plastoquinol-9 [chloroplast]
   Genes: ATTaz_0_CG10310 and ATTaz_0_CG10360 and ATTaz_0_CG10850 and ATTaz_0_CG10860 and ATTaz_0_CG11200 and ATTaz_0_1G42060 and ATTaz_0_1G59500 and ATTaz_0_1G70150 and ATTaz_0_2G13910 and ATTaz_0_2G29660 and ATTaz_0_2G29860 and ATTaz_0_3G30370 and ATTaz_0_4G14310 and ATTaz_0_5G64940 and AtCg00070 and AtCg00080 and AtCg00220 and AtCg00300 and AtCg00550 and AtCg00560 and AtCg00570 and AtCg00580 and AtCg00690 and AtCg00700

614. photosystem II, EC 1.10.3.9
   2 H2O, water [chloroplast] + 4 H+, proton [chloroplast] + 4 Photon [chloroplast] + 2 Plastoquinone-9 [chloroplast] + 0.00847227 prot_G00279 [chloroplast] + 0.0043989 prot_G00287 [chloroplast] + 0.00585607 prot_G00307 [chloroplast] + 0.00411388 prot_G00566 [chloroplast] + 0.00354605 prot_G00567 [chloroplast] + 0.00863284 prot_G00585 [chloroplast] + 0.00334461 prot_G00915 [chloroplast] + 0.00747528 prot_G01159 [chloroplast] + 0.0106272 prot_G01304 [chloroplast] + 0.00340117 prot_G01626 [chloroplast] + 0.0118793 prot_G01643 [chloroplast] + 0.0266649 prot_G01705 [chloroplast] + 0.0170967 prot_G01706 [chloroplast] + 0.0114665 prot_G01724 [chloroplast] + 0.00342562 prot_P56779 [chloroplast] + 0.00150243 prot_P56781 [chloroplast] + 0.0025454 prot_P56782 [chloroplast] + 0.00239724 prot_P56790 [chloroplast] + 0.00163125 prot_P60129 [chloroplast] + 0.00139477 prot_P61839 [chloroplast] + 0.00161446 prot_P62095 [chloroplast] + 0.00152104 prot_P62100 [chloroplast] + 0.00138054 prot_P62109 [chloroplast] + 0.00172321 prot_P62113 [chloroplast] -> O2, oxygen [chloroplast] + 4 H+, proton [thylakoidLumen] + 2 Plastoquinol-9 [chloroplast]
   Genes: ATTaz_0_CG10310 and ATTaz_0_CG10360 and ATTaz_0_CG10710 and ATTaz_0_CG10990 and ATTaz_0_CG11200 and ATTaz_0_1G42060 and ATTaz_0_1G59500 and ATTaz_0_1G70150 and ATTaz_0_2G13910 and ATTaz_0_2G29660 and ATTaz_0_2G29860 and ATTaz_0_3G30370 and ATTaz_0_4G14310 and ATTaz_0_5G64940 and AtCg00070 and AtCg00080 and AtCg00220 and AtCg00300 and AtCg00550 and AtCg00560 and AtCg00570 and AtCg00580 and AtCg00690 and AtCg00700

615. photosystem II, EC 1.10.3.9
   2 H2O, water [chloroplast] + 4 H+, proton [chloroplast] + 4 Photon [chloroplast] + 2 Plastoquinone-9 [chloroplast] + 0.00847227 prot_G00279 [chloroplast] + 0.0043989 prot_G00287 [chloroplast] + 0.00585607 prot_G00307 [chloroplast] + 0.00411388 prot_G00566 [chloroplast] + 0.00354605 prot_G00567 [chloroplast] + 0.00863284 prot_G00585 [chloroplast] + 0.00334461 prot_G00915 [chloroplast] + 0.00747528 prot_G01159 [chloroplast] + 0.0106272 prot_G01304 [chloroplast] + 0.0170967 prot_G01589 [chloroplast] + 0.0118793 prot_G01643 [chloroplast] + 0.00340117 prot_G01683 [chloroplast] + 0.0266649 prot_G01705 [chloroplast] + 0.0114665 prot_G01724 [chloroplast] + 0.00342562 prot_P56779 [chloroplast] + 0.00150243 prot_P56781 [chloroplast] + 0.0025454 prot_P56782 [chloroplast] + 0.00239724 prot_P56790 [chloroplast] + 0.00163125 prot_P60129 [chloroplast] + 0.00139477 prot_P61839 [chloroplast] + 0.00161446 prot_P62095 [chloroplast] + 0.00152104 prot_P62100 [chloroplast] + 0.00138054 prot_P62109 [chloroplast] + 0.00172321 prot_P62113 [chloroplast] -> O2, oxygen [chloroplast] + 4 H+, proton [thylakoidLumen] + 2 Plastoquinol-9 [chloroplast]
   Genes: ATTaz_0_CG10310 and ATTaz_0_CG10360 and ATTaz_0_CG10700 and ATTaz_0_CG11000 and ATTaz_0_CG11200 and ATTaz_0_1G42060 and ATTaz_0_1G59500 and ATTaz_0_1G70150 and ATTaz_0_2G13910 and ATTaz_0_2G29660 and ATTaz_0_2G29860 and ATTaz_0_3G30370 and ATTaz_0_4G14310 and ATTaz_0_5G64940 and AtCg00070 and AtCg00080 and AtCg00220 and AtCg00300 and AtCg00550 and AtCg00560 and AtCg00570 and AtCg00580 and AtCg00690 and AtCg00700

616. photosystem II, EC 1.10.3.9
   2 H2O, water [chloroplast] + 4 H+, proton [chloroplast] + 4 Photon [chloroplast] + 2 Plastoquinone-9 [chloroplast] + 0.00847227 prot_G00279 [chloroplast] + 0.0043989 prot_G00287 [chloroplast] + 0.00585607 prot_G00307 [chloroplast] + 0.00411388 prot_G00566 [chloroplast] + 0.00354605 prot_G00567 [chloroplast] + 0.00863284 prot_G00585 [chloroplast] + 0.00334461 prot_G00915 [chloroplast] + 0.00747528 prot_G01159 [chloroplast] + 0.0106272 prot_G01304 [chloroplast] + 0.0170967 prot_G01604 [chloroplast] + 0.0118793 prot_G01643 [chloroplast] + 0.00340117 prot_G01676 [chloroplast] + 0.00884852 prot_G01678 [chloroplast] + 0.0266649 prot_G01705 [chloroplast] + 0.00342562 prot_P56779 [chloroplast] + 0.00150243 prot_P56781 [chloroplast] + 0.0025454 prot_P56782 [chloroplast] + 0.00239724 prot_P56790 [chloroplast] + 0.00163125 prot_P60129 [chloroplast] + 0.00139477 prot_P61839 [chloroplast] + 0.00161446 prot_P62095 [chloroplast] + 0.00152104 prot_P62100 [chloroplast] + 0.00138054 prot_P62109 [chloroplast] + 0.00172321 prot_P62113 [chloroplast] -> O2, oxygen [chloroplast] + 4 H+, proton [thylakoidLumen] + 2 Plastoquinol-9 [chloroplast]
   Genes: ATTaz_0_CG10250 and ATTaz_0_CG10360 and ATTaz_0_CG10850 and ATTaz_0_CG10860 and ATTaz_0_CG11200 and ATTaz_0_1G42060 and ATTaz_0_1G59500 and ATTaz_0_1G70150 and ATTaz_0_2G13910 and ATTaz_0_2G29660 and ATTaz_0_2G29860 and ATTaz_0_3G30370 and ATTaz_0_4G14310 and ATTaz_0_5G64940 and AtCg00070 and AtCg00080 and AtCg00220 and AtCg00300 and AtCg00550 and AtCg00560 and AtCg00570 and AtCg00580 and AtCg00690 and AtCg00700

617. photosystem II, EC 1.10.3.9
   2 H2O, water [chloroplast] + 4 H+, proton [chloroplast] + 4 Photon [chloroplast] + 2 Plastoquinone-9 [chloroplast] + 0.00847227 prot_G00279 [chloroplast] + 0.0043989 prot_G00287 [chloroplast] + 0.00585607 prot_G00307 [chloroplast] + 0.00411388 prot_G00566 [chloroplast] + 0.00354605 prot_G00567 [chloroplast] + 0.00863284 prot_G00585 [chloroplast] + 0.00334461 prot_G00915 [chloroplast] + 0.00747528 prot_G01159 [chloroplast] + 0.0106272 prot_G01304 [chloroplast] + 0.00340117 prot_G01583 [chloroplast] + 0.0170967 prot_G01597 [chloroplast] + 0.0118793 prot_G01643 [chloroplast] + 0.0266649 prot_G01705 [chloroplast] + 0.0114665 prot_G01724 [chloroplast] + 0.00342562 prot_P56779 [chloroplast] + 0.00150243 prot_P56781 [chloroplast] + 0.0025454 prot_P56782 [chloroplast] + 0.00239724 prot_P56790 [chloroplast] + 0.00163125 prot_P60129 [chloroplast] + 0.00139477 prot_P61839 [chloroplast] + 0.00161446 prot_P62095 [chloroplast] + 0.00152104 prot_P62100 [chloroplast] + 0.00138054 prot_P62109 [chloroplast] + 0.00172321 prot_P62113 [chloroplast] -> O2, oxygen [chloroplast] + 4 H+, proton [thylakoidLumen] + 2 Plastoquinol-9 [chloroplast]
   Genes: ATTaz_0_CG10310 and ATTaz_0_CG10360 and ATTaz_0_CG10560 and ATTaz_0_CG11080 and ATTaz_0_CG11200 and ATTaz_0_1G42060 and ATTaz_0_1G59500 and ATTaz_0_1G70150 and ATTaz_0_2G13910 and ATTaz_0_2G29660 and ATTaz_0_2G29860 and ATTaz_0_3G30370 and ATTaz_0_4G14310 and ATTaz_0_5G64940 and AtCg00070 and AtCg00080 and AtCg00220 and AtCg00300 and AtCg00550 and AtCg00560 and AtCg00570 and AtCg00580 and AtCg00690 and AtCg00700

618. photosystem II, EC 1.10.3.9
   2 H2O, water [chloroplast] + 4 H+, proton [chloroplast] + 4 Photon [chloroplast] + 2 Plastoquinone-9 [chloroplast] + 0.00847227 prot_G00279 [chloroplast] + 0.0043989 prot_G00287 [chloroplast] + 0.00585607 prot_G00307 [chloroplast] + 0.00411388 prot_G00566 [chloroplast] + 0.00354605 prot_G00567 [chloroplast] + 0.00863284 prot_G00585 [chloroplast] + 0.00334461 prot_G00915 [chloroplast] + 0.00747528 prot_G01159 [chloroplast] + 0.0106272 prot_G01304 [chloroplast] + 0.00340117 prot_G01626 [chloroplast] + 0.0118793 prot_G01643 [chloroplast] + 0.00884852 prot_G01678 [chloroplast] + 0.0266649 prot_G01705 [chloroplast] + 0.0170967 prot_G01706 [chloroplast] + 0.00342562 prot_P56779 [chloroplast] + 0.00150243 prot_P56781 [chloroplast] + 0.0025454 prot_P56782 [chloroplast] + 0.00239724 prot_P56790 [chloroplast] + 0.00163125 prot_P60129 [chloroplast] + 0.00139477 prot_P61839 [chloroplast] + 0.00161446 prot_P62095 [chloroplast] + 0.00152104 prot_P62100 [chloroplast] + 0.00138054 prot_P62109 [chloroplast] + 0.00172321 prot_P62113 [chloroplast] -> O2, oxygen [chloroplast] + 4 H+, proton [thylakoidLumen] + 2 Plastoquinol-9 [chloroplast]
   Genes: ATTaz_0_CG10250 and ATTaz_0_CG10360 and ATTaz_0_CG10710 and ATTaz_0_CG10990 and ATTaz_0_CG11200 and ATTaz_0_1G42060 and ATTaz_0_1G59500 and ATTaz_0_1G70150 and ATTaz_0_2G13910 and ATTaz_0_2G29660 and ATTaz_0_2G29860 and ATTaz_0_3G30370 and ATTaz_0_4G14310 and ATTaz_0_5G64940 and AtCg00070 and AtCg00080 and AtCg00220 and AtCg00300 and AtCg00550 and AtCg00560 and AtCg00570 and AtCg00580 and AtCg00690 and AtCg00700

619. photosystem II, EC 1.10.3.9
   2 H2O, water [chloroplast] + 4 H+, proton [chloroplast] + 4 Photon [chloroplast] + 2 Plastoquinone-9 [chloroplast] + 0.00847227 prot_G00279 [chloroplast] + 0.0043989 prot_G00287 [chloroplast] + 0.00585607 prot_G00307 [chloroplast] + 0.00411388 prot_G00566 [chloroplast] + 0.00354605 prot_G00567 [chloroplast] + 0.00863284 prot_G00585 [chloroplast] + 0.00334461 prot_G00915 [chloroplast] + 0.00747528 prot_G01159 [chloroplast] + 0.0106272 prot_G01304 [chloroplast] + 0.0170967 prot_G01589 [chloroplast] + 0.0118793 prot_G01643 [chloroplast] + 0.00884852 prot_G01678 [chloroplast] + 0.00340117 prot_G01683 [chloroplast] + 0.0266649 prot_G01705 [chloroplast] + 0.00342562 prot_P56779 [chloroplast] + 0.00150243 prot_P56781 [chloroplast] + 0.0025454 prot_P56782 [chloroplast] + 0.00239724 prot_P56790 [chloroplast] + 0.00163125 prot_P60129 [chloroplast] + 0.00139477 prot_P61839 [chloroplast] + 0.00161446 prot_P62095 [chloroplast] + 0.00152104 prot_P62100 [chloroplast] + 0.00138054 prot_P62109 [chloroplast] + 0.00172321 prot_P62113 [chloroplast] -> O2, oxygen [chloroplast] + 4 H+, proton [thylakoidLumen] + 2 Plastoquinol-9 [chloroplast]
   Genes: ATTaz_0_CG10250 and ATTaz_0_CG10360 and ATTaz_0_CG10700 and ATTaz_0_CG11000 and ATTaz_0_CG11200 and ATTaz_0_1G42060 and ATTaz_0_1G59500 and ATTaz_0_1G70150 and ATTaz_0_2G13910 and ATTaz_0_2G29660 and ATTaz_0_2G29860 and ATTaz_0_3G30370 and ATTaz_0_4G14310 and ATTaz_0_5G64940 and AtCg00070 and AtCg00080 and AtCg00220 and AtCg00300 and AtCg00550 and AtCg00560 and AtCg00570 and AtCg00580 and AtCg00690 and AtCg00700

620. photosystem II, EC 1.10.3.9
   2 H2O, water [chloroplast] + 4 H+, proton [chloroplast] + 4 Photon [chloroplast] + 2 Plastoquinone-9 [chloroplast] + 0.00847227 prot_G00279 [chloroplast] + 0.0043989 prot_G00287 [chloroplast] + 0.00585607 prot_G00307 [chloroplast] + 0.00411388 prot_G00566 [chloroplast] + 0.00354605 prot_G00567 [chloroplast] + 0.00863284 prot_G00585 [chloroplast] + 0.00334461 prot_G00915 [chloroplast] + 0.00747528 prot_G01159 [chloroplast] + 0.0106272 prot_G01304 [chloroplast] + 0.00340117 prot_G01583 [chloroplast] + 0.0170967 prot_G01597 [chloroplast] + 0.0118793 prot_G01643 [chloroplast] + 0.00884852 prot_G01678 [chloroplast] + 0.0266649 prot_G01705 [chloroplast] + 0.00342562 prot_P56779 [chloroplast] + 0.00150243 prot_P56781 [chloroplast] + 0.0025454 prot_P56782 [chloroplast] + 0.00239724 prot_P56790 [chloroplast] + 0.00163125 prot_P60129 [chloroplast] + 0.00139477 prot_P61839 [chloroplast] + 0.00161446 prot_P62095 [chloroplast] + 0.00152104 prot_P62100 [chloroplast] + 0.00138054 prot_P62109 [chloroplast] + 0.00172321 prot_P62113 [chloroplast] -> O2, oxygen [chloroplast] + 4 H+, proton [thylakoidLumen] + 2 Plastoquinol-9 [chloroplast]
   Genes: ATTaz_0_CG10250 and ATTaz_0_CG10360 and ATTaz_0_CG10560 and ATTaz_0_CG11080 and ATTaz_0_CG11200 and ATTaz_0_1G42060 and ATTaz_0_1G59500 and ATTaz_0_1G70150 and ATTaz_0_2G13910 and ATTaz_0_2G29660 and ATTaz_0_2G29860 and ATTaz_0_3G30370 and ATTaz_0_4G14310 and ATTaz_0_5G64940 and AtCg00070 and AtCg00080 and AtCg00220 and AtCg00300 and AtCg00550 and AtCg00560 and AtCg00570 and AtCg00580 and AtCg00690 and AtCg00700

621. photosystem II, EC 1.10.3.9
   2 H2O, water [chloroplast] + 4 H+, proton [chloroplast] + 4 Photon [chloroplast] + 2 Plastoquinone-9 [chloroplast] + 0.00847227 prot_G00279 [chloroplast] + 0.0043989 prot_G00287 [chloroplast] + 0.00585607 prot_G00307 [chloroplast] + 0.00411388 prot_G00566 [chloroplast] + 0.00354605 prot_G00567 [chloroplast] + 0.00863284 prot_G00585 [chloroplast] + 0.00334461 prot_G00915 [chloroplast] + 0.00721216 prot_G01119 [chloroplast] + 0.0106272 prot_G01304 [chloroplast] + 0.0170967 prot_G01589 [chloroplast] + 0.0118793 prot_G01643 [chloroplast] + 0.00884852 prot_G01678 [chloroplast] + 0.00340117 prot_G01683 [chloroplast] + 0.0266649 prot_G01705 [chloroplast] + 0.00342562 prot_P56779 [chloroplast] + 0.00150243 prot_P56781 [chloroplast] + 0.0025454 prot_P56782 [chloroplast] + 0.00239724 prot_P56790 [chloroplast] + 0.00163125 prot_P60129 [chloroplast] + 0.00139477 prot_P61839 [chloroplast] + 0.00161446 prot_P62095 [chloroplast] + 0.00152104 prot_P62100 [chloroplast] + 0.00138054 prot_P62109 [chloroplast] + 0.00172321 prot_P62113 [chloroplast] -> O2, oxygen [chloroplast] + 4 H+, proton [thylakoidLumen] + 2 Plastoquinol-9 [chloroplast]
   Genes: ATTaz_0_CG10250 and ATTaz_0_CG10360 and ATTaz_0_CG10700 and ATTaz_0_CG11000 and ATTaz_0_CG11200 and ATTaz_0_1G42060 and ATTaz_0_1G59500 and ATTaz_0_1G70150 and ATTaz_0_2G13910 and ATTaz_0_2G29660 and ATTaz_0_2G29860 and ATTaz_0_3G30370 and ATTaz_0_4G28460 and ATTaz_0_5G64940 and AtCg00070 and AtCg00080 and AtCg00220 and AtCg00300 and AtCg00550 and AtCg00560 and AtCg00570 and AtCg00580 and AtCg00690 and AtCg00700

622. photosystem II, EC 1.10.3.9
   2 H2O, water [chloroplast] + 4 H+, proton [chloroplast] + 4 Photon [chloroplast] + 2 Plastoquinone-9 [chloroplast] + 0.00847227 prot_G00279 [chloroplast] + 0.0043989 prot_G00287 [chloroplast] + 0.00585607 prot_G00307 [chloroplast] + 0.00411388 prot_G00566 [chloroplast] + 0.00354605 prot_G00567 [chloroplast] + 0.00863284 prot_G00585 [chloroplast] + 0.00334461 prot_G00915 [chloroplast] + 0.00747528 prot_G01159 [chloroplast] + 0.0106272 prot_G01304 [chloroplast] + 0.0170967 prot_G01604 [chloroplast] + 0.00340117 prot_G01626 [chloroplast] + 0.0118793 prot_G01643 [chloroplast] + 0.0266649 prot_G01705 [chloroplast] + 0.0114665 prot_G01724 [chloroplast] + 0.00342562 prot_P56779 [chloroplast] + 0.00150243 prot_P56781 [chloroplast] + 0.0025454 prot_P56782 [chloroplast] + 0.00239724 prot_P56790 [chloroplast] + 0.00163125 prot_P60129 [chloroplast] + 0.00139477 prot_P61839 [chloroplast] + 0.00161446 prot_P62095 [chloroplast] + 0.00152104 prot_P62100 [chloroplast] + 0.00138054 prot_P62109 [chloroplast] + 0.00172321 prot_P62113 [chloroplast] -> O2, oxygen [chloroplast] + 4 H+, proton [thylakoidLumen] + 2 Plastoquinol-9 [chloroplast]
   Genes: ATTaz_0_CG10310 and ATTaz_0_CG10360 and ATTaz_0_CG10710 and ATTaz_0_CG10850 and ATTaz_0_CG11200 and ATTaz_0_1G42060 and ATTaz_0_1G59500 and ATTaz_0_1G70150 and ATTaz_0_2G13910 and ATTaz_0_2G29660 and ATTaz_0_2G29860 and ATTaz_0_3G30370 and ATTaz_0_4G14310 and ATTaz_0_5G64940 and AtCg00070 and AtCg00080 and AtCg00220 and AtCg00300 and AtCg00550 and AtCg00560 and AtCg00570 and AtCg00580 and AtCg00690 and AtCg00700

623. photosystem II, EC 1.10.3.9
   2 H2O, water [chloroplast] + 4 H+, proton [chloroplast] + 4 Photon [chloroplast] + 2 Plastoquinone-9 [chloroplast] + 0.00847227 prot_G00279 [chloroplast] + 0.0043989 prot_G00287 [chloroplast] + 0.00585607 prot_G00307 [chloroplast] + 0.00411388 prot_G00566 [chloroplast] + 0.00354605 prot_G00567 [chloroplast] + 0.00863284 prot_G00585 [chloroplast] + 0.00334461 prot_G00915 [chloroplast] + 0.00747528 prot_G01159 [chloroplast] + 0.0106272 prot_G01304 [chloroplast] + 0.0170967 prot_G01589 [chloroplast] + 0.0118793 prot_G01643 [chloroplast] + 0.00340117 prot_G01676 [chloroplast] + 0.0266649 prot_G01705 [chloroplast] + 0.0114665 prot_G01724 [chloroplast] + 0.00342562 prot_P56779 [chloroplast] + 0.00150243 prot_P56781 [chloroplast] + 0.0025454 prot_P56782 [chloroplast] + 0.00239724 prot_P56790 [chloroplast] + 0.00163125 prot_P60129 [chloroplast] + 0.00139477 prot_P61839 [chloroplast] + 0.00161446 prot_P62095 [chloroplast] + 0.00152104 prot_P62100 [chloroplast] + 0.00138054 prot_P62109 [chloroplast] + 0.00172321 prot_P62113 [chloroplast] -> O2, oxygen [chloroplast] + 4 H+, proton [thylakoidLumen] + 2 Plastoquinol-9 [chloroplast]
   Genes: ATTaz_0_CG10310 and ATTaz_0_CG10360 and ATTaz_0_CG10700 and ATTaz_0_CG10860 and ATTaz_0_CG11200 and ATTaz_0_1G42060 and ATTaz_0_1G59500 and ATTaz_0_1G70150 and ATTaz_0_2G13910 and ATTaz_0_2G29660 and ATTaz_0_2G29860 and ATTaz_0_3G30370 and ATTaz_0_4G14310 and ATTaz_0_5G64940 and AtCg00070 and AtCg00080 and AtCg00220 and AtCg00300 and AtCg00550 and AtCg00560 and AtCg00570 and AtCg00580 and AtCg00690 and AtCg00700

624. photosystem II, EC 1.10.3.9
   2 H2O, water [chloroplast] + 4 H+, proton [chloroplast] + 4 Photon [chloroplast] + 2 Plastoquinone-9 [chloroplast] + 0.00847227 prot_G00279 [chloroplast] + 0.0043989 prot_G00287 [chloroplast] + 0.00585607 prot_G00307 [chloroplast] + 0.00411388 prot_G00566 [chloroplast] + 0.00354605 prot_G00567 [chloroplast] + 0.00863284 prot_G00585 [chloroplast] + 0.00334461 prot_G00915 [chloroplast] + 0.00747528 prot_G01159 [chloroplast] + 0.0106272 prot_G01304 [chloroplast] + 0.00340117 prot_G01624 [chloroplast] + 0.0118793 prot_G01643 [chloroplast] + 0.0266649 prot_G01705 [chloroplast] + 0.0170967 prot_G01706 [chloroplast] + 0.0114665 prot_G01724 [chloroplast] + 0.00342562 prot_P56779 [chloroplast] + 0.00150243 prot_P56781 [chloroplast] + 0.0025454 prot_P56782 [chloroplast] + 0.00239724 prot_P56790 [chloroplast] + 0.00163125 prot_P60129 [chloroplast] + 0.00139477 prot_P61839 [chloroplast] + 0.00161446 prot_P62095 [chloroplast] + 0.00152104 prot_P62100 [chloroplast] + 0.00138054 prot_P62109 [chloroplast] + 0.00172321 prot_P62113 [chloroplast] -> O2, oxygen [chloroplast] + 4 H+, proton [thylakoidLumen] + 2 Plastoquinol-9 [chloroplast]
   Genes: ATTaz_0_CG10310 and ATTaz_0_CG10360 and ATTaz_0_CG10570 and ATTaz_0_CG10990 and ATTaz_0_CG11200 and ATTaz_0_1G42060 and ATTaz_0_1G59500 and ATTaz_0_1G70150 and ATTaz_0_2G13910 and ATTaz_0_2G29660 and ATTaz_0_2G29860 and ATTaz_0_3G30370 and ATTaz_0_4G14310 and ATTaz_0_5G64940 and AtCg00070 and AtCg00080 and AtCg00220 and AtCg00300 and AtCg00550 and AtCg00560 and AtCg00570 and AtCg00580 and AtCg00690 and AtCg00700

625. photosystem II, EC 1.10.3.9
   2 H2O, water [chloroplast] + 4 H+, proton [chloroplast] + 4 Photon [chloroplast] + 2 Plastoquinone-9 [chloroplast] + 0.00847227 prot_G00279 [chloroplast] + 0.0043989 prot_G00287 [chloroplast] + 0.00585607 prot_G00307 [chloroplast] + 0.00411388 prot_G00566 [chloroplast] + 0.00354605 prot_G00567 [chloroplast] + 0.00863284 prot_G00585 [chloroplast] + 0.00334461 prot_G00915 [chloroplast] + 0.00747528 prot_G01159 [chloroplast] + 0.0106272 prot_G01304 [chloroplast] + 0.0170967 prot_G01597 [chloroplast] + 0.0118793 prot_G01643 [chloroplast] + 0.00340117 prot_G01683 [chloroplast] + 0.0266649 prot_G01705 [chloroplast] + 0.0114665 prot_G01724 [chloroplast] + 0.00342562 prot_P56779 [chloroplast] + 0.00150243 prot_P56781 [chloroplast] + 0.0025454 prot_P56782 [chloroplast] + 0.00239724 prot_P56790 [chloroplast] + 0.00163125 prot_P60129 [chloroplast] + 0.00139477 prot_P61839 [chloroplast] + 0.00161446 prot_P62095 [chloroplast] + 0.00152104 prot_P62100 [chloroplast] + 0.00138054 prot_P62109 [chloroplast] + 0.00172321 prot_P62113 [chloroplast] -> O2, oxygen [chloroplast] + 4 H+, proton [thylakoidLumen] + 2 Plastoquinol-9 [chloroplast]
   Genes: ATTaz_0_CG10310 and ATTaz_0_CG10360 and ATTaz_0_CG10560 and ATTaz_0_CG11000 and ATTaz_0_CG11200 and ATTaz_0_1G42060 and ATTaz_0_1G59500 and ATTaz_0_1G70150 and ATTaz_0_2G13910 and ATTaz_0_2G29660 and ATTaz_0_2G29860 and ATTaz_0_3G30370 and ATTaz_0_4G14310 and ATTaz_0_5G64940 and AtCg00070 and AtCg00080 and AtCg00220 and AtCg00300 and AtCg00550 and AtCg00560 and AtCg00570 and AtCg00580 and AtCg00690 and AtCg00700

626. photosystem II, EC 1.10.3.9
   2 H2O, water [chloroplast] + 4 H+, proton [chloroplast] + 4 Photon [chloroplast] + 2 Plastoquinone-9 [chloroplast] + 0.00847227 prot_G00279 [chloroplast] + 0.0043989 prot_G00287 [chloroplast] + 0.00585607 prot_G00307 [chloroplast] + 0.00411388 prot_G00566 [chloroplast] + 0.00354605 prot_G00567 [chloroplast] + 0.00863284 prot_G00585 [chloroplast] + 0.00334461 prot_G00915 [chloroplast] + 0.00747528 prot_G01159 [chloroplast] + 0.0106272 prot_G01304 [chloroplast] + 0.0170967 prot_G01604 [chloroplast] + 0.00340117 prot_G01626 [chloroplast] + 0.0118793 prot_G01643 [chloroplast] + 0.00884852 prot_G01678 [chloroplast] + 0.0266649 prot_G01705 [chloroplast] + 0.00342562 prot_P56779 [chloroplast] + 0.00150243 prot_P56781 [chloroplast] + 0.0025454 prot_P56782 [chloroplast] + 0.00239724 prot_P56790 [chloroplast] + 0.00163125 prot_P60129 [chloroplast] + 0.00139477 prot_P61839 [chloroplast] + 0.00161446 prot_P62095 [chloroplast] + 0.00152104 prot_P62100 [chloroplast] + 0.00138054 prot_P62109 [chloroplast] + 0.00172321 prot_P62113 [chloroplast] -> O2, oxygen [chloroplast] + 4 H+, proton [thylakoidLumen] + 2 Plastoquinol-9 [chloroplast]
   Genes: ATTaz_0_CG10250 and ATTaz_0_CG10360 and ATTaz_0_CG10710 and ATTaz_0_CG10850 and ATTaz_0_CG11200 and ATTaz_0_1G42060 and ATTaz_0_1G59500 and ATTaz_0_1G70150 and ATTaz_0_2G13910 and ATTaz_0_2G29660 and ATTaz_0_2G29860 and ATTaz_0_3G30370 and ATTaz_0_4G14310 and ATTaz_0_5G64940 and AtCg00070 and AtCg00080 and AtCg00220 and AtCg00300 and AtCg00550 and AtCg00560 and AtCg00570 and AtCg00580 and AtCg00690 and AtCg00700

Subsystem: Lightreactions